One subsystem of SRR9222072.asm1 (Gibbons-Lab/2021_microbiome_course_data), a genome-scale metabolic model of an organism or community that the file does not name: 3 reactions and 1 gene.
The model file names no subsystems; reactions are grouped by the subsystem or pathway that their identifiers have in BiGG, VMH, KEGG or MetaCyc, so a group may be only a fragment of its pathway.

1. 2-dehydropantoate formaldehyde-lyase (3-methyl-2-oxobutanoate-forming), EC 2.1.2.11, 4.1.2.12
   2-Dehydropantoate <-> 3-Methyl-2-oxobutanoate + Formaldehyde  (cytosol)
   Rhea 23276, 23277; KEGG R01216; MetaNetX MNXR94792

2. ACPPD
   H2O + Holo[acp] -> Apo[acp] + 2 H+ + Pantetheine 4'-phosphate  (cytosol)
   Genes: k79_12_70

3. HACPS
   Apo[acp] + CoA -> Holo[acp] + Adenosine 3',5'-bisphosphate  (cytosol)

Subsystem: Pantothenate and CoA biosynthesis